Lipopolysaccharide biosynthesis in an organism or community that the file does not name
Subsystem of 2015_02_16_model (marichards/methanococcus), a genome-scale metabolic model of an organism or community that the file does not name. It holds 18 reactions and 4 genes.
The model file names no subsystems; reactions are grouped by the subsystem or pathway that their identifiers have in BiGG, VMH, KEGG or MetaCyc, so a group may be only a fragment of its pathway.

1. 2-Dehydro-3-deoxy-D-octonate-8-phosphate (rxn02331_c0), EC 2.5.1.55, 4.1.2.16
   H2O + Phosphoenolpyruvate + D-Arabinose5-phosphate → H + Phosphate + 3-Deoxy-D-manno-octulosonate8-phosphate  (cytosol)

2. 3-Deoxy-D-manno-octulosonate-8-phosphate 8-phosphohydrolase (rxn02404_c0), EC 3.1.3.45
   H2O + 3-Deoxy-D-manno-octulosonate8-phosphate → H + Phosphate + KDO  (cytosol)

3. CTP:3-deoxy-D-manno-octulosonate cytidylyltransferase (rxn02405_c0), EC 2.7.7.38
   CTP + KDO → PPi + CMP-KDO  (cytosol)

4. 3-deoxy-D-manno-octulosonic acid transferase (rxn03182_c0), EC 2.-.-.-
   Lipid_IVA + CMP-KDO → CMP + KDO-lipid_IVA  (cytosol)

5. 3-deoxy-D-manno-octulosonic acid transferase (rxn03439_c0), EC 2.-.-.-
   KDO-lipid_IVA + CMP-KDO → CMP + kdo2-lipid_iva  (cytosol)

6. Endotoxin Synthesis (lauroyl transferase) (rxn06865_c0), EC 2.3.1.-
   Dodecanoyl-ACP + kdo2-lipid_iva → ACP + Lauroyl-KDO2-lipid_IVA  (cytosol)

7. Endotoxin Synthesis (myristoyl transferase) (rxn06848_c0), EC 2.3.1.-
   Lauroyl-KDO2-lipid_IVA + Myristoyl-ACP → ACP + kdo2-lipid_a  (cytosol)

8. (R)-3-Hydroxytetradecanoly-[acyl-carrier-protein]:UDP-N-acetyl- (rxn06729_c0), EC 2.3.1.129
   UDP-N-acetylglucosamine + HMA → ACP + UDP-3-O-beta-hydroxymyristoyl-N-acetylglucosamine  (cytosol)
   Genes: mmp0350

9. UDP-3-O-acetylglucosamine deacetylase (rxn03146_c0), EC 3.5.1.-
   H2O + UDP-3-O-beta-hydroxymyristoyl-N-acetylglucosamine → Acetate + UDP-3-O-beta-hydroxymyristoyl-D-glucosamine  (cytosol)

10. UDP-3-O-(3-hydroxymyristoyl)glucosamine acyltransferase (rxn06723_c0), EC 2.3.1.-
   HMA + UDP-3-O-beta-hydroxymyristoyl-D-glucosamine → H + ACP + UDP-2_3-bis3-hydroxytetradecanoylglucosamine  (cytosol)

11. UDP-2,3-bis(3-hydroxytetradecanoyl)glucosamine diphosphatase (rxn03130_c0), EC 3.6.1.-
   H2O + UDP-2_3-bis3-hydroxytetradecanoylglucosamine → UMP + Lipid_X  (cytosol)

12. UDP-2,3-bis(3-hydroxytetradecanoyl)-beta-D-glucosamine:2,3-bis-(3- (rxn03159_c0), EC 2.4.1.182
   Lipid_X + UDP-2_3-bis3-hydroxytetradecanoylglucosamine → UDP + Lipid_A_disaccharide  (cytosol)

13. ATP:2,3,2',3'-tetrakis(3-hydroxytetradecanoyl)-D-glucosaminyl-beta- (rxn03181_c0), EC 2.7.1.130
   ATP + Lipid_A_disaccharide → ADP + Lipid_IVA  (cytosol)

14. sedoheptulose 7-phosphate isomerase (rxn03917_c0), EC 5.-.-.-
   Sedoheptulose7-phosphate → D-Glycero-D-manno-heptose7-phosphate  (cytosol)

15. D-glycero-D-manno-heptose 7-phosphate kinase (rxn03918_c0), EC 2.7.-.-, 2.7.1.-
   ATP + D-Glycero-D-manno-heptose7-phosphate → ADP + D-Glycero-D-manno-heptose1-7-bisphosphate  (cytosol)

16. D-glycero-D-manno-heptose 1,7-bisphosphate phosphatase (rxn03919_c0), EC 3.1.-.-
   H2O + D-Glycero-D-manno-heptose1-7-bisphosphate → H + Phosphate + D-Glycero-D-manno-heptose1-phosphate  (cytosol)
   Genes: mmp0359 and mmp1170 and mmp0590

17. D-glycero-D-manno-hepose 1-phosphate adenyltransferase (rxn03916_c0), EC 2.7.-.-, 2.7.7.-
   ATP + D-Glycero-D-manno-heptose1-phosphate → PPi + ADP-D-glycero-D-manno-heptose  (cytosol)

18. ADP-D-glycero-D-manno-heptose 6-epimerase (rxn03511_c0), EC 5.1.3.20
   ADP-D-glycero-D-manno-heptose → ADP-L-glycero-D-manno-heptose  (cytosol)

Genes: mmp0359, mmp1170, mmp0590, mmp0350